The Consensus Genome-Scale Metabolic Model of Yeast (hongzhonglu/digital_cell_course): Fatty acid biosynthesis
Organism: Saccharomyces cerevisiae S288C
17 reactions and 9 genes.

- acetyl-CoA + ACP1 <=> acetyl-ACP + CoA in the mitochondrion. acetyl-CoA ACP transacylase, encoded by ACP1. PMID 15387819. KEGG R01624; MetaNetX MNXR95376.
- acetyl-CoA + ATP + bicarbonate => ADP + H+ + malonyl-CoA + phosphate in the cytoplasm. acetyl-CoA carboxylase, reaction (EC 6.3.4.14), encoded by BPL1 and ACC1. KEGG R00742; MetaNetX MNXR95219.
- acetyl-CoA + 21 H+ + 7 malonyl-CoA + 14 NADPH => 7 CO2 + 7 CoA + 7 H2O + 14 NADP(+) + palmitoyl-CoA in the cytoplasm. fatty-acyl-CoA synthase (n-C16:0CoA) (EC 2.3.1.86), encoded by FAS1 and FAS2. PMID 22345606.
- acetyl-CoA + 24 H+ + 8 malonyl-CoA + 16 NADPH => 8 CO2 + 8 CoA + 8 H2O + 16 NADP(+) + stearoyl-CoA in the cytoplasm. fatty-acyl-CoA synthase (n-C18:0CoA) (EC 2.3.1.86), encoded by FAS1 and FAS2. PMID 22345606.
- CoA + ATP + laurate <=> lauroyl-CoA + AMP + diphosphate in the endoplasmic reticulum membrane. fatty-acid--CoA ligase (dodecanoate), ER membrane (EC 6.2.1.3), encoded by FAA1. PMID 22345606. MetaNetX MNXR120051.
- CoA + ATP + myristate <=> myristoyl-CoA + AMP + diphosphate in the endoplasmic reticulum membrane. fatty-acid--CoA ligase (tetradecanoate), ER membrane (EC 6.2.1.3), encoded by FAA4 or FAA1. PMID 22345606. MetaNetX MNXR126663.
- CoA + ATP + palmitate <=> palmitoyl-CoA + AMP + diphosphate in the endoplasmic reticulum membrane. fatty-acid--CoA ligase (hexadecanoate), ER membrane (EC 6.2.1.3), encoded by FAA4 or FAA1. PMID 22345606. KEGG R01280; MetaNetX MNXR99153.
- CoA + ATP + palmitoleate <=> palmitoleoyl-CoA(4-) + AMP + diphosphate in the endoplasmic reticulum membrane. fatty-acid--CoA ligase (hexadecenoate), ER membrane (EC 6.2.1.3), encoded by FAA4 or FAA1. PMID 22345606. MetaNetX MNXR126667.
- CoA + ATP + stearate <=> stearoyl-CoA + AMP + diphosphate in the endoplasmic reticulum membrane. fatty-acid--CoA ligase (octadecanoate), ER membrane (EC 6.2.1.3), encoded by FAA4 or FAA1. PMID 22345606. MetaNetX MNXR99164.
- CoA + ATP + oleate <=> oleoyl-CoA + AMP + diphosphate in the endoplasmic reticulum membrane. fatty-acid--CoA ligase (octadecenoate), ER membrane (EC 6.2.1.3), encoded by FAA4 or FAA1. PMID 22345606. MetaNetX MNXR122919.
- CoA + ATP + laurate <=> diphosphate + AMP + lauroyl-CoA in the lipid particle. fatty-acid--CoA ligase (dodecanoate), lipid particle (EC 6.2.1.3), encoded by FAA1. PMID 22345606. MetaNetX MNXR120051.
- CoA + ATP + myristate <=> diphosphate + AMP + myristoyl-CoA in the lipid particle. fatty-acid--CoA ligase (tetradecanoate), lipid particle (EC 6.2.1.3), encoded by FAA4 or FAA1. PMID 22345606. MetaNetX MNXR126663.
- CoA + ATP + palmitate <=> diphosphate + AMP + palmitoyl-CoA in the lipid particle. fatty-acid--CoA ligase (hexadecanoate), lipid particle (EC 6.2.1.3), encoded by FAA4 or FAA1. PMID 22345606. KEGG R01280; MetaNetX MNXR99153.
- CoA + ATP + palmitoleate <=> diphosphate + AMP + palmitoleoyl-CoA(4-) in the lipid particle. fatty-acid--CoA ligase (hexadecenoate), lipid particle (EC 6.2.1.3), encoded by FAA4 or FAA1. PMID 22345606. MetaNetX MNXR126667.
- CoA + ATP + stearate <=> diphosphate + AMP + stearoyl-CoA in the lipid particle. fatty-acid--CoA ligase (octadecanoate), lipid particle (EC 6.2.1.3), encoded by FAA4 or FAA1. PMID 22345606. MetaNetX MNXR99164.
- CoA + ATP + oleate <=> diphosphate + AMP + oleoyl-CoA in the lipid particle. fatty-acid--CoA ligase (octadecenoate), lipid particle (EC 6.2.1.3), encoded by FAA4 or FAA1. PMID 22345606. MetaNetX MNXR122919.
- ATP + CoA + (9Z,12Z)-octadecadienoate => AMP + diphosphate + trans-2,cis-9-octadecadienoyl-CoA in the cytoplasm. long-chain-fatty-acid---CoA ligase (EC 6.2.1.3), encoded by FAA1 or FAA2 or FAA4 or FAA3. MetaNetX MNXR99175. metabolites observed in metabolomics data (PR #156)